One subsystem of AGORA2 Escherichia coli BW2952, a genome-scale metabolic model of Escherichia coli BW2952, version 2.01: 8 reactions and 14 genes.

1. Aminobutyraldehyde Dehydrogenase, EC 1.2.1.-, 1.2.1.19, 1.2.1.3
   4-Aminobutanal + H2O + NAD+ -> 4-Aminobutanoate + 2 H+ + NADH  (cytosol)
   Genes: (WP_000183980.1 or WP_000153502.1) or BWG_RS07040 or (BWG_RS17245 or WP_000799956.1) or BWG_RS06880

2. 4-Aminobutyraldehyde:nad[c]+ oxidoreductase, EC 1.2.1.3
   4-Aminobutanal + H2O + NADP+ <-> 4-Aminobutanoate + 2 H+ + NADPH  (cytosol)
   Genes: WP_000153502.1 or WP_000183980.1

3. Aspartate 1-Decarboxylase, EC 4.1.1.11, 4.1.1.15
   L-aspartate + H+ -> beta-alanine + CO2  (cytosol)
   Genes: 595496.3.135.peg

4. beta-Alanyl-N(pai)-methyl-L-histidine hydrolase
   Anserine + H2O <-> 3-Methylhistidine + beta-alanine  (cytosol)
   Genes: WP_000444561.1

5. N-(D-1-carboxyethyl)-beta-alanine:NAD+ oxidoreductase(beta-alanine-forming)
   beta-Alanopine + H2O + NAD+ <-> beta-alanine + H+ + NADH + Pyruvate  (cytosol)
   Genes: WP_000624375.1 or BWG_RS00250

6. N-Acetyl-beta-alanine amidohydrolase
   H2O + N-Acetyl-beta-alanine <-> Acetate + beta-alanine  (cytosol)
   Genes: WP_000271153.1 or BWG_RS03020

7. beta-Alanyl-CoA cmmonia-lyase
   beta-Alanyl-CoA <-> H+ + Ammonium + acryloyl-CoA(4-)  (cytosol)
   Genes: WP_001230087.1 or BWG_RS20040

8. Beta-Aminopropion Aldehyde:NAD+ Oxidoreductase
   beta-Aminopropion aldehyde + H2O + NAD+ -> beta-alanine + 2 H+ + NADH  (cytosol)
   Genes: (WP_000183980.1 or WP_000153502.1) or BWG_RS06880

Genes: WP_000183980.1, WP_000153502.1, BWG_RS07040, BWG_RS17245, WP_000799956.1, BWG_RS06880, 595496.3.135.peg, WP_001230087.1, BWG_RS20040, WP_000444561.1, WP_000624375.1, BWG_RS00250, WP_000271153.1, BWG_RS03020

Subsystem: Beta-alanine metabolism